pyridoxal 5'-phosphate salvage I in an organism or community that the file does not name
Subsystem of bin_134 (David-Lee86/min-com-choc), a genome-scale metabolic model of an organism or community that the file does not name. It holds 6 reactions and 1 gene.

- NADP+ + pyridoxine <-> H+ + NADPH + pyridoxal in the cytosol. Pyridoxine:NADP+ 4-oxidoreductase, no gene assigned.
- pyridoxal + ATP -> pyridoxal 5'-phosphate + H+ + ADP in the cytosol. ATP:pyridoxal 5'-phosphotransferase, encoded by bin_134_contig174_963_1358_+.
- ATP + pyridoxine -> H+ + ADP + pyridoxine 5'-phosphate in the cytosol. ATP:pyridoxal 5'-phosphotransferase, encoded by bin_134_contig174_963_1358_+.
- dioxygen + pyridoxine 5'-phosphate -> hydrogen peroxide + pyridoxal 5'-phosphate in the cytosol. Pyridoxine 5-phosphate:oxygen oxidoreductase (deaminating), no gene assigned.
- ATP + pyridoxamine -> H+ + ADP + pyridoxamine 5'-phosphate in the cytosol. ATP:pyridoxal 5'-phosphotransferase, encoded by bin_134_contig174_963_1358_+.
- dioxygen + H2O + pyridoxamine 5'-phosphate -> ammonium + hydrogen peroxide + pyridoxal 5'-phosphate in the cytosol. Pyridoxamine-5'-phosphate:oxygen oxidoreductase (deaminating), no gene assigned.